One subsystem of cochliobolus_maize_leaf_community (niazchebuet/mazie_CH), a genome-scale metabolic model of an organism or community that the file does not name: 303 reactions and 426 genes (part 1 of 15).
The model file names no subsystems; reactions are grouped by the subsystem or pathway that their identifiers have in BiGG, VMH, KEGG or MetaCyc, so a group may be only a fragment of its pathway.

1. 6-phosphofructokinase (Phosphofructokinase I), EC 2.7.1.11
   ATP + beta-D-Fructose 6-phosphate => beta-D-Fructose 1,6-bisphosphate + ADP  (cytosol)
   Genes: 405539

2. Glycinamide ribotide synthetase and aminoimidazole ribotide synthetase/phosphoribosylamine-glycine ligase, EC 6.3.4.13
   ATP + Glycine + 5-Phosphoribosylamine => 5'-Phosphoribosylglycinamide + ADP + Orthophosphate  (cytosol)
   Genes: 361100

3. Phosphoribosyl amino imidazolesuccinocarbozamide synthetase (Ade1 homolog), EC 6.3.2.6
   L-Aspartate + ATP + 1-(5-Phospho-D-ribosyl)-5-amino-4-imidazolecarboxylate => 1-(5'-Phosphoribosyl)-5-amino-4-(N-succinocarboxamide)-imidazole + ADP + Orthophosphate  (cytosol)

4. Adenylate kinase, EC 2.7.4.3
   AMP + ATP <=> 2 ADP  (cytosol)
   Genes: 229493

5. Adenylate kinase, dAMP kinase, EC 2.7.4.11
   dAMP + ATP <=> ADP + dADP  (cytosol)

6. ATP phosphohydrolase
   H2O + ATP => ADP + Orthophosphate  (cytosol)
   Genes: GRMZM2G027860 or GRMZM2G135236 or GRMZM2G027860 or GRMZM2G177107 or GRMZM2G027860 or GRMZM2G037335 or GRMZM2G027860 or GRMZM2G006894 or GRMZM2G027860 or GRMZM2G019404 or GRMZM2G027860 or GRMZM2G035520 or GRMZM2G027860 or GRMZM2G104325 or GRMZM2G027860 or GRMZM2G329636 or GRMZM2G027860 or GRMZM2G017305 or GRMZM2G027860 or AC220999.3_FG006 or GRMZM2G135236 or GRMZM2G177107 or GRMZM2G135236 or GRMZM2G037335 or GRMZM2G135236 or GRMZM2G006894 or GRMZM2G135236 or GRMZM2G019404 or GRMZM2G135236 or GRMZM2G035520 or GRMZM2G135236 or GRMZM2G104325 or GRMZM2G135236 or GRMZM2G329636 or GRMZM2G135236 or GRMZM2G017305 or GRMZM2G135236 or AC220999.3_FG006 or GRMZM2G177107 or GRMZM2G037335 or GRMZM2G177107 or GRMZM2G006894 or GRMZM2G177107 or GRMZM2G019404 or GRMZM2G177107 or GRMZM2G035520 or GRMZM2G177107 or GRMZM2G104325 or GRMZM2G177107 or GRMZM2G329636 or GRMZM2G177107 or GRMZM2G017305 or GRMZM2G177107 or AC220999.3_FG006 or GRMZM2G037335 or GRMZM2G006894 or GRMZM2G037335 or GRMZM2G019404 or GRMZM2G037335 or GRMZM2G035520 or GRMZM2G037335 or GRMZM2G104325 or GRMZM2G037335 or GRMZM2G329636 or GRMZM2G037335 or GRMZM2G017305 or GRMZM2G037335 or AC220999.3_FG006 or GRMZM2G006894 or GRMZM2G019404 or GRMZM2G006894 or GRMZM2G035520 or GRMZM2G006894 or GRMZM2G104325 or GRMZM2G006894 or GRMZM2G329636 or GRMZM2G006894 or GRMZM2G017305 or GRMZM2G006894 or AC220999.3_FG006 or GRMZM2G019404 or GRMZM2G035520 or GRMZM2G019404 or GRMZM2G104325 or GRMZM2G019404 or GRMZM2G329636 or GRMZM2G019404 or GRMZM2G017305 or GRMZM2G019404 or AC220999.3_FG006 or GRMZM2G035520 or GRMZM2G104325 or GRMZM2G035520 or GRMZM2G329636 or GRMZM2G035520 or GRMZM2G017305 or GRMZM2G035520 or AC220999.3_FG006 or GRMZM2G104325 or GRMZM2G329636 or GRMZM2G104325 or GRMZM2G017305 or GRMZM2G104325 or AC220999.3_FG006 or GRMZM2G329636 or GRMZM2G017305 or GRMZM2G329636 or AC220999.3_FG006 or GRMZM2G017305 or AC220999.3_FG006 or GRMZM2G145599 or GRMZM2G116858 or GRMZM2G073401 or GRMZM2G035063 or GRMZM2G073401 or GRMZM2G410812 or GRMZM2G035063 or GRMZM2G410812 or GRMZM2G027995 or (GRMZM2G038126 and GRMZM2G090904) or GRMZM5G836471 or GRMZM2G008622 or GRMZM2G006894 or GRMZM2G085236 or GRMZM2G148492 or GRMZM2G413774 or GRMZM2G149994 or GRMZM2G111462 or GRMZM2G125424 or GRMZM2G123922 or GRMZM2G455476 or GRMZM2G319138 or GRMZM5G845163 or GRMZM2G333183 or GRMZM2G165757 or GRMZM2G357034 or cip1 or GRMZM5G825266 or GRMZM2G081541 or GRMZM2G014282 or GRMZM2G012465 or GRMZM2G063060 or GRMZM2G361256 or GRMZM5G891159 or GRMZM2G131785 or GRMZM2G006178 or GRMZM2G162968 or GRMZM2G320206 or GRMZM2G131309 or GRMZM2G074037 or GRMZM2G076526 or GRMZM2G366146 or GRMZM2G036826 or GRMZM2G166889 or GRMZM2G113203 or GRMZM2G475360 or mrpa3 or GRMZM2G081573 or GRMZM5G874756 or GRMZM2G111511 or GRMZM2G143756 or GRMZM2G014089 or GRMZM2G004040 or GRMZM2G361066 or GRMZM2G400533 or GRMZM5G892675 or GRMZM2G096764 or GRMZM2G060045 or GRMZM2G474658 or GRMZM2G163658 or GRMZM2G157564 or GRMZM2G060824 or GRMZM2G451483 or GRMZM2G155746 or GRMZM2G082385 or GRMZM5G843537 or GRMZM2G153961 or GRMZM2G327032 or GRMZM2G142870 or GRMZM2G058491 or IDP88 or GRMZM2G119345 or GRMZM2G085111 or GRMZM2G113056 or GRMZM2G415529 or lon1 or GRMZM2G040079 or GRMZM2G096952 or GRMZM5G832772 or GRMZM2G355523 or GRMZM2G479906 or GRMZM2G334162 or GRMZM2G319125 or GRMZM5G868168 or GRMZM2G077361 or GRMZM5G817964 or mha1 or GRMZM2G018074 or hsp101 or GRMZM2G405052 or GRMZM2G036940 or AC188710.4_FGP006 or GRMZM2G032505 or GRMZM2G534116 or GRMZM2G029506 or GRMZM2G310144 or AC209050.3_FGP001 or GRMZM2G075584 or GRMZM2G126361 or GRMZM2G134749 or GRMZM2G453388 or GRMZM2G099619 or GRMZM2G013890 or GRMZM2G064603 or GRMZM2G027282 or GRMZM2G135291 or GRMZM2G072865 or GRMZM5G843192 or GRMZM2G172230 or GRMZM2G049021 or GRMZM2G060561 or GRMZM2G158136 or GRMZM2G432480 or GRMZM2G042758 or AC233949.1_FGP004 or GRMZM2G177314 or GRMZM2G072071 or GRMZM2G146034 or GRMZM2G003411 or GRMZM2G343139 or GRMZM2G046024 or GRMZM2G451792 or GRMZM2G075336 or GRMZM2G004748 or GRMZM2G163193 or GRMZM2G103186 or GRMZM2G091478 or GRMZM2G341058 or GRMZM2G031954 or GRMZM2G441722 or GRMZM2G139894 or GRMZM2G315264 or GRMZM2G421495 or GRMZM2G126453 or GRMZM2G308860 or GRMZM2G086730 or GRMZM2G066101 or GRMZM2G094490 or GRMZM2G143139 or GRMZM5G874955 or GRMZM2G463032 or GRMZM2G156069 or GRMZM2G349243 or AC233882.1_FGP003 or GRMZM5G833207 or GRMZM2G035276 or GRMZM2G025860 or GRMZM2G000614 or GRMZM2G049877 or GRMZM2G006452 or GRMZM2G432390 or GRMZM2G375807 or GRMZM2G074241 or GRMZM2G049351 or GRMZM5G874082 or GRMZM2G009464 or GRMZM2G035520 or GRMZM2G119894 or GRMZM2G118243 or GRMZM2G159307 or GRMZM2G018607 or GRMZM2G144821 or GRMZM2G052403 or GRMZM2G105570 or GRMZM2G116634 or GRMZM2G387383 or GRMZM2G157621 or GRMZM2G109527 or GRMZM2G167658 or GRMZM2G365957 or GRMZM2G001084 or GRMZM2G149567 or GRMZM2G388539 or GRMZM2G479018 or GRMZM2G177812 or GRMZM2G032218 or GRMZM2G084181 or GRMZM2G407032 or GRMZM2G329222 or GRMZM2G461593 or GRMZM5G851215 or GRMZM2G072850 or mha2 or GRMZM2G391815 or GRMZM2G135199 or GRMZM2G036765 or GRMZM2G430675 or GRMZM5G870629 or GRMZM2G142249 or GRMZM2G315375 or GRMZM2G416069 or GRMZM2G477872 or AC234203.1_FGP004 or GRMZM2G099542 or GRMZM2G143625 or GRMZM2G130121 or GRMZM2G042074 or GRMZM2G109121 or GRMZM2G320325 or GRMZM2G032936 or GRMZM2G054332 or GRMZM2G401769 or GRMZM5G813886 or GRMZM2G703490 or lpa1 or GRMZM2G008122 or GRMZM2G455557 or GRMZM2G148374 or GRMZM2G172183 or GRMZM2G068259 or GRMZM5G862663 or GRMZM2G157018 or GRMZM5G862663 or GRMZM5G825759 or GRMZM5G862663 or GRMZM2G000223 or GRMZM5G862663 or AC199911.5_FGP001 or GRMZM5G862663 or GRMZM2G398062 or GRMZM5G862663 or GRMZM2G059117 or GRMZM5G862663 or GRMZM2G078468 or GRMZM5G862663 or GRMZM2G326945 or GRMZM5G862663 or GRMZM2G008232 or GRMZM5G862663 or GRMZM2G158131 or GRMZM5G862663 or GRMZM2G158766 or GRMZM5G862663 or GRMZM2G063271 or GRMZM5G862663 or GRMZM2G319074 or GRMZM5G862663 or atpI or GRMZM5G862663 or atpB or GRMZM5G862663 or atp4 or GRMZM5G862663 or GRMZM2G036685 or GRMZM5G862663 or GRMZM2G079777 or GRMZM5G862663 or GRMZM2G305757 or GRMZM5G862663 or GRMZM2G359735 or GRMZM5G862663 or vpp1 or GRMZM5G862663 or GRMZM2G066111 or GRMZM5G862663 or atpH or GRMZM5G862663 or GRMZM2G109418 or GRMZM5G862663 or GRMZM2G470035 or GRMZM5G862663 or GRMZM2G094497 or GRMZM5G862663 or sal1 or GRMZM5G862663 or GRMZM2G080423 or GRMZM5G862663 or GRMZM2G321725 or GRMZM5G862663 or GRMZM2G048375 or GRMZM5G862663 or GRMZM2G391833 or GRMZM5G862663 or GRMZM2G021331 or GRMZM5G862663 or GRMZM2G150367 or GRMZM5G862663 or GRMZM2G372709 or GRMZM5G862663 or AC194341.4_FGP002 or GRMZM5G862663 or GRMZM2G157758 or GRMZM5G862663 or GRMZM5G867882 or GRMZM5G862663 or GRMZM2G030167 or GRMZM5G862663 or GRMZM2G070807 or GRMZM5G862663 or GRMZM5G898887 or GRMZM5G862663 or GRMZM2G354621 or GRMZM5G862663 or GRMZM2G354615 or GRMZM5G862663 or GRMZM2G138220 or GRMZM5G862663 or GRMZM2G048907 or GRMZM5G862663 or GRMZM2G019999 or GRMZM5G862663 or GRMZM5G893252 or GRMZM5G862663 or atp6 or GRMZM5G862663 or GRMZM2G332102 or GRMZM5G862663 or GRMZM2G701024 or GRMZM5G862663 or GRMZM2G181151 or GRMZM5G862663 or GRMZM2G701207 or GRMZM5G862663 or GRMZM2G062854 or GRMZM5G862663 or GRMZM2G401040 or GRMZM5G862663 or GRMZM2G128877 or GRMZM5G862663 or GRMZM2G391831 or GRMZM5G862663 or GRMZM2G364172 or GRMZM5G862663 or GRMZM2G118558 or GRMZM5G862663 or GRMZM2G156068 or GRMZM5G862663 or GRMZM2G042380 or GRMZM5G862663 or GRMZM2G025171 or GRMZM5G862663 or GRMZM2G114052 or GRMZM5G862663 or GRMZM2G421857 or GRMZM5G862663 or GRMZM2G470307 or GRMZM5G862663 or GRMZM2G078839 or GRMZM5G862663 or GRMZM2G028774 or GRMZM5G862663 or GRMZM2G016068 or GRMZM5G862663 or GRMZM2G069229 or GRMZM5G862663 or GRMZM2G041275 or GRMZM5G862663 or GRMZM2G070360 or GRMZM5G862663 or GRMZM2G052088 or GRMZM5G862663 or GRMZM2G042078 or GRMZM5G862663 or GRMZM2G143234 or GRMZM5G862663 or GRMZM2G143128 or GRMZM5G862663 or GRMZM2G011980 or GRMZM5G862663 or GRMZM2G449987 or GRMZM5G862663 or GRMZM2G021635 or GRMZM5G862663 or GRMZM2G154344 or GRMZM5G862663 or GRMZM2G100872 or GRMZM5G862663 or GRMZM2G015844 or GRMZM5G862663 or GRMZM2G171628 or GRMZM5G862663 or GRMZM2G336839 or GRMZM5G862663 or GRMZM2G429727 or GRMZM5G862663 or GRMZM2G163233 or GRMZM5G862663 or GRMZM2G146292 or GRMZM5G862663 or GRMZM2G331417 or GRMZM5G862663 or GRMZM2G367206 or GRMZM5G862663 or GRMZM2G319022 or GRMZM5G862663 or GRMZM2G069458 or GRMZM5G862663 or GRMZM2G009638 or GRMZM5G862663 or GRMZM2G086869 or GRMZM5G862663 or GRMZM2G045550 or GRMZM5G862663 or GRMZM2G041456 or GRMZM5G862663 or GRMZM2G475897 or GRMZM5G862663 or ndhK or GRMZM5G862663 or GRMZM2G448389 or GRMZM5G862663 or GRMZM2G093855 or GRMZM5G862663 or GRMZM2G131575 or GRMZM2G157018 or GRMZM5G825759 or GRMZM2G157018 or GRMZM2G000223 or GRMZM2G157018 or AC199911.5_FGP001 or GRMZM2G157018 or GRMZM2G398062 or GRMZM2G157018 or GRMZM2G059117 or GRMZM2G157018 or GRMZM2G078468 or GRMZM2G157018 or GRMZM2G326945 or GRMZM2G157018 or GRMZM2G008232 or GRMZM2G157018 or GRMZM2G158131 or GRMZM2G157018 or GRMZM2G158766 or GRMZM2G157018 or GRMZM2G063271 or GRMZM2G157018 or GRMZM2G319074 or GRMZM2G157018 or atpI or GRMZM2G157018 or atpB or GRMZM2G157018 or atp4 or GRMZM2G157018 or GRMZM2G036685 or GRMZM2G157018 or GRMZM2G079777 or GRMZM2G157018 or GRMZM2G305757 or GRMZM2G157018 or GRMZM2G359735 or GRMZM2G157018 or vpp1 or GRMZM2G157018 or GRMZM2G066111 or GRMZM2G157018 or atpH or GRMZM2G157018 or GRMZM2G109418 or GRMZM2G157018 or GRMZM2G470035 or GRMZM2G157018 or GRMZM2G094497 or GRMZM2G157018 or sal1 or GRMZM2G157018 or GRMZM2G080423 or GRMZM2G157018 or GRMZM2G321725 or GRMZM2G157018 or GRMZM2G048375 or GRMZM2G157018 or GRMZM2G391833 or GRMZM2G157018 or GRMZM2G021331 or GRMZM2G157018 or GRMZM2G150367 or GRMZM2G157018 or GRMZM2G372709 or GRMZM2G157018 or AC194341.4_FGP002 or GRMZM2G157018 or GRMZM2G157758 or GRMZM2G157018 or GRMZM5G867882 or GRMZM2G157018 or GRMZM2G030167 or GRMZM2G157018 or GRMZM2G070807 or GRMZM2G157018 or GRMZM5G898887 or GRMZM2G157018 or GRMZM2G354621 or GRMZM2G157018 or GRMZM2G354615 or GRMZM2G157018 or GRMZM2G138220 or GRMZM2G157018 or GRMZM2G048907 or GRMZM2G157018 or GRMZM2G019999 or GRMZM2G157018 or GRMZM5G893252 or GRMZM2G157018 or atp6 or GRMZM2G157018 or GRMZM2G332102 or GRMZM2G157018 or GRMZM2G701024 or GRMZM2G157018 or GRMZM2G181151 or GRMZM2G157018 or GRMZM2G701207 or GRMZM2G157018 or GRMZM2G062854 or GRMZM2G157018 or GRMZM2G401040 or GRMZM2G157018 or GRMZM2G128877 or GRMZM2G157018 or GRMZM2G391831 or GRMZM2G157018 or GRMZM2G364172 or GRMZM2G157018 or GRMZM2G118558 or GRMZM2G157018 or GRMZM2G156068 or GRMZM2G157018 or GRMZM2G042380 or GRMZM2G157018 or GRMZM2G025171 or GRMZM2G157018 or GRMZM2G114052 or GRMZM2G157018 or GRMZM2G421857 or GRMZM2G157018 or GRMZM2G470307 or GRMZM2G157018 or GRMZM2G078839 or GRMZM2G157018 or GRMZM2G028774 or GRMZM2G157018 or GRMZM2G016068 or GRMZM2G157018 or GRMZM2G069229 or GRMZM2G157018 or GRMZM2G041275 or GRMZM2G157018 or GRMZM2G070360 or GRMZM2G157018 or GRMZM2G052088 or GRMZM2G157018 or GRMZM2G042078 or GRMZM2G157018 or GRMZM2G143234 or GRMZM2G157018 or GRMZM2G143128 or GRMZM2G157018 or GRMZM2G011980 or GRMZM2G157018 or GRMZM2G449987 or GRMZM2G157018 or GRMZM2G021635 or GRMZM2G157018 or GRMZM2G154344 or GRMZM2G157018 or GRMZM2G100872 or GRMZM2G157018 or GRMZM2G015844 or GRMZM2G157018 or GRMZM2G171628 or GRMZM2G157018 or GRMZM2G336839 or GRMZM2G157018 or GRMZM2G429727 or GRMZM2G157018 or GRMZM2G163233 or GRMZM2G157018 or GRMZM2G146292 or GRMZM2G157018 or GRMZM2G331417 or GRMZM2G157018 or GRMZM2G367206 or GRMZM2G157018 or GRMZM2G319022 or GRMZM2G157018 or GRMZM2G069458 or GRMZM2G157018 or GRMZM2G009638 or GRMZM2G157018 or GRMZM2G086869 or GRMZM2G157018 or GRMZM2G045550 or GRMZM2G157018 or GRMZM2G041456 or GRMZM2G157018 or GRMZM2G475897 or GRMZM2G157018 or ndhK or GRMZM2G157018 or GRMZM2G448389 or GRMZM2G157018 or GRMZM2G093855 or GRMZM2G157018 or GRMZM2G131575 or GRMZM5G825759 or GRMZM2G000223 or GRMZM5G825759 or AC199911.5_FGP001 or GRMZM5G825759 or GRMZM2G398062 or GRMZM5G825759 or GRMZM2G059117 or GRMZM5G825759 or GRMZM2G078468 or GRMZM5G825759 or GRMZM2G326945 or GRMZM5G825759 or GRMZM2G008232 or GRMZM5G825759 or GRMZM2G158131 or GRMZM5G825759 or GRMZM2G158766 or GRMZM5G825759 or GRMZM2G063271 or GRMZM5G825759 or GRMZM2G319074 or GRMZM5G825759 or atpI or GRMZM5G825759 or atpB or GRMZM5G825759 or atp4 or GRMZM5G825759 or GRMZM2G036685 or GRMZM5G825759 or GRMZM2G079777 or GRMZM5G825759 or GRMZM2G305757 or GRMZM5G825759 or GRMZM2G359735 or GRMZM5G825759 or vpp1 or GRMZM5G825759 or GRMZM2G066111 or GRMZM5G825759 or atpH or GRMZM5G825759 or GRMZM2G109418 or GRMZM5G825759 or GRMZM2G470035 or GRMZM5G825759 or GRMZM2G094497 or GRMZM5G825759 or sal1 or GRMZM5G825759 or GRMZM2G080423 or GRMZM5G825759 or GRMZM2G321725 or GRMZM5G825759 or GRMZM2G048375 or GRMZM5G825759 or GRMZM2G391833 or GRMZM5G825759 or GRMZM2G021331 or GRMZM5G825759 or GRMZM2G150367 or GRMZM5G825759 or GRMZM2G372709 or GRMZM5G825759 or AC194341.4_FGP002 or GRMZM5G825759 or GRMZM2G157758 or GRMZM5G825759 or GRMZM5G867882 or GRMZM5G825759 or GRMZM2G030167 or GRMZM5G825759 or GRMZM2G070807 or GRMZM5G825759 or GRMZM5G898887 or GRMZM5G825759 or GRMZM2G354621 or GRMZM5G825759 or GRMZM2G354615 or GRMZM5G825759 or GRMZM2G138220 or GRMZM5G825759 or GRMZM2G048907 or GRMZM5G825759 or GRMZM2G019999 or GRMZM5G825759 or GRMZM5G893252 or GRMZM5G825759 or atp6 or GRMZM5G825759 or GRMZM2G332102 or GRMZM5G825759 or GRMZM2G701024 or GRMZM5G825759 or GRMZM2G181151 or GRMZM5G825759 or GRMZM2G701207 or GRMZM5G825759 or GRMZM2G062854 or GRMZM5G825759 or GRMZM2G401040 or GRMZM5G825759 or GRMZM2G128877 or GRMZM5G825759 or GRMZM2G391831 or GRMZM5G825759 or GRMZM2G364172 or GRMZM5G825759 or GRMZM2G118558 or GRMZM5G825759 or GRMZM2G156068 or GRMZM5G825759 or GRMZM2G042380 or GRMZM5G825759 or GRMZM2G025171 or GRMZM5G825759 or GRMZM2G114052 or GRMZM5G825759 or GRMZM2G421857 or GRMZM5G825759 or GRMZM2G470307 or GRMZM5G825759 or GRMZM2G078839 or GRMZM5G825759 or GRMZM2G028774 or GRMZM5G825759 or GRMZM2G016068 or GRMZM5G825759 or GRMZM2G069229 or GRMZM5G825759 or GRMZM2G041275 or GRMZM5G825759 or GRMZM2G070360 or GRMZM5G825759 or GRMZM2G052088 or GRMZM5G825759 or GRMZM2G042078 or GRMZM5G825759 or GRMZM2G143234 or GRMZM5G825759 or GRMZM2G143128 or GRMZM5G825759 or GRMZM2G011980 or GRMZM5G825759 or GRMZM2G449987 or GRMZM5G825759 or GRMZM2G021635 or GRMZM5G825759 or GRMZM2G154344 or GRMZM5G825759 or GRMZM2G100872 or GRMZM5G825759 or GRMZM2G015844 or GRMZM5G825759 or GRMZM2G171628 or GRMZM5G825759 or GRMZM2G336839 or GRMZM5G825759 or GRMZM2G429727 or GRMZM5G825759 or GRMZM2G163233 or GRMZM5G825759 or GRMZM2G146292 or GRMZM5G825759 or GRMZM2G331417 or GRMZM5G825759 or GRMZM2G367206 or GRMZM5G825759 or GRMZM2G319022 or GRMZM5G825759 or GRMZM2G069458 or GRMZM5G825759 or GRMZM2G009638 or GRMZM5G825759 or GRMZM2G086869 or GRMZM5G825759 or GRMZM2G045550 or GRMZM5G825759 or GRMZM2G041456 or GRMZM5G825759 or GRMZM2G475897 or GRMZM5G825759 or ndhK or GRMZM5G825759 or GRMZM2G448389 or GRMZM5G825759 or GRMZM2G093855 or GRMZM5G825759 or GRMZM2G131575 or GRMZM2G000223 or AC199911.5_FGP001 or GRMZM2G000223 or GRMZM2G398062 or GRMZM2G000223 or GRMZM2G059117 or GRMZM2G000223 or GRMZM2G078468 or GRMZM2G000223 or GRMZM2G326945 or GRMZM2G000223 or GRMZM2G008232 or GRMZM2G000223 or GRMZM2G158131 or GRMZM2G000223 or GRMZM2G158766 or GRMZM2G000223 or GRMZM2G063271 or GRMZM2G000223 or GRMZM2G319074 or GRMZM2G000223 or atpI or GRMZM2G000223 or atpB or GRMZM2G000223 or atp4 or GRMZM2G000223 or GRMZM2G036685 or GRMZM2G000223 or GRMZM2G079777 or GRMZM2G000223 or GRMZM2G305757 or GRMZM2G000223 or GRMZM2G359735 or GRMZM2G000223 or vpp1 or GRMZM2G000223 or GRMZM2G066111 or GRMZM2G000223 or atpH or GRMZM2G000223 or GRMZM2G109418 or GRMZM2G000223 or GRMZM2G470035 or GRMZM2G000223 or GRMZM2G094497 or GRMZM2G000223 or sal1 or GRMZM2G000223 or GRMZM2G080423 or GRMZM2G000223 or GRMZM2G321725 or GRMZM2G000223 or GRMZM2G048375 or GRMZM2G000223 or GRMZM2G391833 or GRMZM2G000223 or GRMZM2G021331 or GRMZM2G000223 or GRMZM2G150367 or GRMZM2G000223 or GRMZM2G372709 or GRMZM2G000223 or AC194341.4_FGP002 or GRMZM2G000223 or GRMZM2G157758 or GRMZM2G000223 or GRMZM5G867882 or GRMZM2G000223 or GRMZM2G030167 or GRMZM2G000223 or GRMZM2G070807 or GRMZM2G000223 or GRMZM5G898887 or GRMZM2G000223 or GRMZM2G354621 or GRMZM2G000223 or GRMZM2G354615 or GRMZM2G000223 or GRMZM2G138220 or GRMZM2G000223 or GRMZM2G048907 or GRMZM2G000223 or GRMZM2G019999 or GRMZM2G000223 or GRMZM5G893252 or GRMZM2G000223 or atp6 or GRMZM2G000223 or GRMZM2G332102 or GRMZM2G000223 or GRMZM2G701024 or GRMZM2G000223 or GRMZM2G181151 or GRMZM2G000223 or GRMZM2G701207 or GRMZM2G000223 or GRMZM2G062854 or GRMZM2G000223 or GRMZM2G401040 or GRMZM2G000223 or GRMZM2G128877 or GRMZM2G000223 or GRMZM2G391831 or GRMZM2G000223 or GRMZM2G364172 or GRMZM2G000223 or GRMZM2G118558 or GRMZM2G000223 or GRMZM2G156068 or GRMZM2G000223 or GRMZM2G042380 or GRMZM2G000223 or GRMZM2G025171 or GRMZM2G000223 or GRMZM2G114052 or GRMZM2G000223 or GRMZM2G421857 or GRMZM2G000223 or GRMZM2G470307 or GRMZM2G000223 or GRMZM2G078839 or GRMZM2G000223 or GRMZM2G028774 or GRMZM2G000223 or GRMZM2G016068 or GRMZM2G000223 or GRMZM2G069229 or GRMZM2G000223 or GRMZM2G041275 or GRMZM2G000223 or GRMZM2G070360 or GRMZM2G000223 or GRMZM2G052088 or GRMZM2G000223 or GRMZM2G042078 or GRMZM2G000223 or GRMZM2G143234 or GRMZM2G000223 or GRMZM2G143128 or GRMZM2G000223 or GRMZM2G011980 or GRMZM2G000223 or GRMZM2G449987 or GRMZM2G000223 or GRMZM2G021635 or GRMZM2G000223 or GRMZM2G154344 or GRMZM2G000223 or GRMZM2G100872 or GRMZM2G000223 or GRMZM2G015844 or GRMZM2G000223 or GRMZM2G171628 or GRMZM2G000223 or GRMZM2G336839 or GRMZM2G000223 or GRMZM2G429727 or GRMZM2G000223 or GRMZM2G163233 or GRMZM2G000223 or GRMZM2G146292 or GRMZM2G000223 or GRMZM2G331417 or GRMZM2G000223 or GRMZM2G367206 or GRMZM2G000223 or GRMZM2G319022 or GRMZM2G000223 or GRMZM2G069458 or GRMZM2G000223 or GRMZM2G009638 or GRMZM2G000223 or GRMZM2G086869 or GRMZM2G000223 or GRMZM2G045550 or GRMZM2G000223 or GRMZM2G041456 or GRMZM2G000223 or GRMZM2G475897 or GRMZM2G000223 or ndhK or GRMZM2G000223 or GRMZM2G448389 or GRMZM2G000223 or GRMZM2G093855 or GRMZM2G000223 or GRMZM2G131575 or AC199911.5_FGP001 or GRMZM2G398062 or AC199911.5_FGP001 or GRMZM2G059117 or AC199911.5_FGP001 or GRMZM2G078468 or AC199911.5_FGP001 or GRMZM2G326945 or AC199911.5_FGP001 or GRMZM2G008232 or AC199911.5_FGP001 or GRMZM2G158131 or AC199911.5_FGP001 or GRMZM2G158766 or AC199911.5_FGP001 or GRMZM2G063271 or AC199911.5_FGP001 or GRMZM2G319074 or AC199911.5_FGP001 or atpI or AC199911.5_FGP001 or atpB or AC199911.5_FGP001 or atp4 or AC199911.5_FGP001 or GRMZM2G036685 or AC199911.5_FGP001 or GRMZM2G079777 or AC199911.5_FGP001 or GRMZM2G305757 or AC199911.5_FGP001 or GRMZM2G359735 or AC199911.5_FGP001 or vpp1 or AC199911.5_FGP001 or GRMZM2G066111 or AC199911.5_FGP001 or atpH or AC199911.5_FGP001 or GRMZM2G109418 or AC199911.5_FGP001 or GRMZM2G470035 or AC199911.5_FGP001 or GRMZM2G094497 or AC199911.5_FGP001 or sal1 or AC199911.5_FGP001 or GRMZM2G080423 or AC199911.5_FGP001 or GRMZM2G321725 or AC199911.5_FGP001 or GRMZM2G048375 or AC199911.5_FGP001 or GRMZM2G391833 or AC199911.5_FGP001 or GRMZM2G021331 or AC199911.5_FGP001 or GRMZM2G150367 or AC199911.5_FGP001 or GRMZM2G372709 or AC199911.5_FGP001 or AC194341.4_FGP002 or AC199911.5_FGP001 or GRMZM2G157758 or AC199911.5_FGP001 or GRMZM5G867882 or AC199911.5_FGP001 or GRMZM2G030167 or AC199911.5_FGP001 or GRMZM2G070807 or AC199911.5_FGP001 or GRMZM5G898887 or AC199911.5_FGP001 or GRMZM2G354621 or AC199911.5_FGP001 or GRMZM2G354615 or AC199911.5_FGP001 or GRMZM2G138220 or AC199911.5_FGP001 or GRMZM2G048907 or AC199911.5_FGP001 or GRMZM2G019999 or AC199911.5_FGP001 or GRMZM5G893252 or AC199911.5_FGP001 or atp6 or AC199911.5_FGP001 or GRMZM2G332102 or AC199911.5_FGP001 or GRMZM2G701024 or AC199911.5_FGP001 or GRMZM2G181151 or AC199911.5_FGP001 or GRMZM2G701207 or AC199911.5_FGP001 or GRMZM2G062854 or AC199911.5_FGP001 or GRMZM2G401040 or AC199911.5_FGP001 or GRMZM2G128877 or AC199911.5_FGP001 or GRMZM2G391831 or AC199911.5_FGP001 or GRMZM2G364172 or AC199911.5_FGP001 or GRMZM2G118558 or AC199911.5_FGP001 or GRMZM2G156068 or AC199911.5_FGP001 or GRMZM2G042380 or AC199911.5_FGP001 or GRMZM2G025171 or AC199911.5_FGP001 or GRMZM2G114052 or AC199911.5_FGP001 or GRMZM2G421857 or AC199911.5_FGP001 or GRMZM2G470307 or AC199911.5_FGP001 or GRMZM2G078839 or AC199911.5_FGP001 or GRMZM2G028774 or AC199911.5_FGP001 or GRMZM2G016068 or AC199911.5_FGP001 or GRMZM2G069229 or AC199911.5_FGP001 or GRMZM2G041275 or AC199911.5_FGP001 or GRMZM2G070360 or AC199911.5_FGP001 or GRMZM2G052088 or AC199911.5_FGP001 or GRMZM2G042078 or AC199911.5_FGP001 or GRMZM2G143234 or AC199911.5_FGP001 or GRMZM2G143128 or AC199911.5_FGP001 or GRMZM2G011980 or AC199911.5_FGP001 or GRMZM2G449987 or AC199911.5_FGP001 or GRMZM2G021635 or AC199911.5_FGP001 or GRMZM2G154344 or AC199911.5_FGP001 or GRMZM2G100872 or AC199911.5_FGP001 or GRMZM2G015844 or AC199911.5_FGP001 or GRMZM2G171628 or AC199911.5_FGP001 or GRMZM2G336839 or AC199911.5_FGP001 or GRMZM2G429727 or AC199911.5_FGP001 or GRMZM2G163233 or AC199911.5_FGP001 or GRMZM2G146292 or AC199911.5_FGP001 or GRMZM2G331417 or AC199911.5_FGP001 or GRMZM2G367206 or AC199911.5_FGP001 or GRMZM2G319022 or AC199911.5_FGP001 or GRMZM2G069458 or AC199911.5_FGP001 or GRMZM2G009638 or AC199911.5_FGP001 or GRMZM2G086869 or AC199911.5_FGP001 or GRMZM2G045550 or AC199911.5_FGP001 or GRMZM2G041456 or AC199911.5_FGP001 or GRMZM2G475897 or AC199911.5_FGP001 or ndhK or AC199911.5_FGP001 or GRMZM2G448389 or AC199911.5_FGP001 or GRMZM2G093855 or AC199911.5_FGP001 or GRMZM2G131575 or GRMZM2G398062 or GRMZM2G059117 or GRMZM2G398062 or GRMZM2G078468 or GRMZM2G398062 or GRMZM2G326945 or GRMZM2G398062 or GRMZM2G008232 or GRMZM2G398062 or GRMZM2G158131 or GRMZM2G398062 or GRMZM2G158766 or GRMZM2G398062 or GRMZM2G063271 or GRMZM2G398062 or GRMZM2G319074 or GRMZM2G398062 or atpI or GRMZM2G398062 or atpB or GRMZM2G398062 or atp4 or GRMZM2G398062 or GRMZM2G036685 or GRMZM2G398062 or GRMZM2G079777 or GRMZM2G398062 or GRMZM2G305757 or GRMZM2G398062 or GRMZM2G359735 or GRMZM2G398062 or vpp1 or GRMZM2G398062 or GRMZM2G066111 or GRMZM2G398062 or atpH or GRMZM2G398062 or GRMZM2G109418 or GRMZM2G398062 or GRMZM2G470035 or GRMZM2G398062 or GRMZM2G094497 or GRMZM2G398062 or sal1 or GRMZM2G398062 or GRMZM2G080423 or GRMZM2G398062 or GRMZM2G321725 or GRMZM2G398062 or GRMZM2G048375 or GRMZM2G398062 or GRMZM2G391833 or GRMZM2G398062 or GRMZM2G021331 or GRMZM2G398062 or GRMZM2G150367 or GRMZM2G398062 or GRMZM2G372709 or GRMZM2G398062 or AC194341.4_FGP002 or GRMZM2G398062 or GRMZM2G157758 or GRMZM2G398062 or GRMZM5G867882 or GRMZM2G398062 or GRMZM2G030167 or GRMZM2G398062 or GRMZM2G070807 or GRMZM2G398062 or GRMZM5G898887 or GRMZM2G398062 or GRMZM2G354621 or GRMZM2G398062 or GRMZM2G354615 or GRMZM2G398062 or GRMZM2G138220 or GRMZM2G398062 or GRMZM2G048907 or GRMZM2G398062 or GRMZM2G019999 or GRMZM2G398062 or GRMZM5G893252 or GRMZM2G398062 or atp6 or GRMZM2G398062 or GRMZM2G332102 or GRMZM2G398062 or GRMZM2G701024 or GRMZM2G398062 or GRMZM2G181151 or GRMZM2G398062 or GRMZM2G701207 or GRMZM2G398062 or GRMZM2G062854 or GRMZM2G398062 or GRMZM2G401040 or GRMZM2G398062 or GRMZM2G128877 or GRMZM2G398062 or GRMZM2G391831 or GRMZM2G398062 or GRMZM2G364172 or GRMZM2G398062 or GRMZM2G118558 or GRMZM2G398062 or GRMZM2G156068 or GRMZM2G398062 or GRMZM2G042380 or GRMZM2G398062 or GRMZM2G025171 or GRMZM2G398062 or GRMZM2G114052 or GRMZM2G398062 or GRMZM2G421857 or GRMZM2G398062 or GRMZM2G470307 or GRMZM2G398062 or GRMZM2G078839 or GRMZM2G398062 or GRMZM2G028774 or GRMZM2G398062 or GRMZM2G016068 or GRMZM2G398062 or GRMZM2G069229 or GRMZM2G398062 or GRMZM2G041275 or GRMZM2G398062 or GRMZM2G070360 or GRMZM2G398062 or GRMZM2G052088 or GRMZM2G398062 or GRMZM2G042078 or GRMZM2G398062 or GRMZM2G143234 or GRMZM2G398062 or GRMZM2G143128 or GRMZM2G398062 or GRMZM2G011980 or GRMZM2G398062 or GRMZM2G449987 or GRMZM2G398062 or GRMZM2G021635 or GRMZM2G398062 or GRMZM2G154344 or GRMZM2G398062 or GRMZM2G100872 or GRMZM2G398062 or GRMZM2G015844 or GRMZM2G398062 or GRMZM2G171628 or GRMZM2G398062 or GRMZM2G336839 or GRMZM2G398062 or GRMZM2G429727 or GRMZM2G398062 or GRMZM2G163233 or GRMZM2G398062 or GRMZM2G146292 or GRMZM2G398062 or GRMZM2G331417 or GRMZM2G398062 or GRMZM2G367206 or GRMZM2G398062 or GRMZM2G319022 or GRMZM2G398062 or GRMZM2G069458 or GRMZM2G398062 or GRMZM2G009638 or GRMZM2G398062 or GRMZM2G086869 or GRMZM2G398062 or GRMZM2G045550 or GRMZM2G398062 or GRMZM2G041456 or GRMZM2G398062 or GRMZM2G475897 or GRMZM2G398062 or ndhK or GRMZM2G398062 or GRMZM2G448389 or GRMZM2G398062 or GRMZM2G093855 or GRMZM2G398062 or GRMZM2G131575 or GRMZM2G059117 or GRMZM2G078468 or GRMZM2G059117 or GRMZM2G326945 or GRMZM2G059117 or GRMZM2G008232 or GRMZM2G059117 or GRMZM2G158131 or GRMZM2G059117 or GRMZM2G158766 or GRMZM2G059117 or GRMZM2G063271 or GRMZM2G059117 or GRMZM2G319074 or GRMZM2G059117 or atpI or GRMZM2G059117 or atpB or GRMZM2G059117 or atp4 or GRMZM2G059117 or GRMZM2G036685 or GRMZM2G059117 or GRMZM2G079777 or GRMZM2G059117 or GRMZM2G305757 or GRMZM2G059117 or GRMZM2G359735 or GRMZM2G059117 or vpp1 or GRMZM2G059117 or GRMZM2G066111 or GRMZM2G059117 or atpH or GRMZM2G059117 or GRMZM2G109418 or GRMZM2G059117 or GRMZM2G470035 or GRMZM2G059117 or GRMZM2G094497 or GRMZM2G059117 or sal1 or GRMZM2G059117 or GRMZM2G080423 or GRMZM2G059117 or GRMZM2G321725 or GRMZM2G059117 or GRMZM2G048375 or GRMZM2G059117 or GRMZM2G391833 or GRMZM2G059117 or GRMZM2G021331 or GRMZM2G059117 or GRMZM2G150367 or GRMZM2G059117 or GRMZM2G372709 or GRMZM2G059117 or AC194341.4_FGP002 or GRMZM2G059117 or GRMZM2G157758 or GRMZM2G059117 or GRMZM5G867882 or GRMZM2G059117 or GRMZM2G030167 or GRMZM2G059117 or GRMZM2G070807 or GRMZM2G059117 or GRMZM5G898887 or GRMZM2G059117 or GRMZM2G354621 or GRMZM2G059117 or GRMZM2G354615 or GRMZM2G059117 or GRMZM2G138220 or GRMZM2G059117 or GRMZM2G048907 or GRMZM2G059117 or GRMZM2G019999 or GRMZM2G059117 or GRMZM5G893252 or GRMZM2G059117 or atp6 or GRMZM2G059117 or GRMZM2G332102 or GRMZM2G059117 or GRMZM2G701024 or GRMZM2G059117 or GRMZM2G181151 or GRMZM2G059117 or GRMZM2G701207 or GRMZM2G059117 or GRMZM2G062854 or GRMZM2G059117 or GRMZM2G401040 or GRMZM2G059117 or GRMZM2G128877 or GRMZM2G059117 or GRMZM2G391831 or GRMZM2G059117 or GRMZM2G364172 or GRMZM2G059117 or GRMZM2G118558 or GRMZM2G059117 or GRMZM2G156068 or GRMZM2G059117 or GRMZM2G042380 or GRMZM2G059117 or GRMZM2G025171 or GRMZM2G059117 or GRMZM2G114052 or GRMZM2G059117 or GRMZM2G421857 or GRMZM2G059117 or GRMZM2G470307 or GRMZM2G059117 or GRMZM2G078839 or GRMZM2G059117 or GRMZM2G028774 or GRMZM2G059117 or GRMZM2G016068 or GRMZM2G059117 or GRMZM2G069229 or GRMZM2G059117 or GRMZM2G041275 or GRMZM2G059117 or GRMZM2G070360 or GRMZM2G059117 or GRMZM2G052088 or GRMZM2G059117 or GRMZM2G042078 or GRMZM2G059117 or GRMZM2G143234 or GRMZM2G059117 or GRMZM2G143128 or GRMZM2G059117 or GRMZM2G011980 or GRMZM2G059117 or GRMZM2G449987 or GRMZM2G059117 or GRMZM2G021635 or GRMZM2G059117 or GRMZM2G154344 or GRMZM2G059117 or GRMZM2G100872 or GRMZM2G059117 or GRMZM2G015844 or GRMZM2G059117 or GRMZM2G171628 or GRMZM2G059117 or GRMZM2G336839 or GRMZM2G059117 or GRMZM2G429727 or GRMZM2G059117 or GRMZM2G163233 or GRMZM2G059117 or GRMZM2G146292 or GRMZM2G059117 or GRMZM2G331417 or GRMZM2G059117 or GRMZM2G367206 or GRMZM2G059117 or GRMZM2G319022 or GRMZM2G059117 or GRMZM2G069458 or GRMZM2G059117 or GRMZM2G009638 or GRMZM2G059117 or GRMZM2G086869 or GRMZM2G059117 or GRMZM2G045550 or GRMZM2G059117 or GRMZM2G041456 or GRMZM2G059117 or GRMZM2G475897 or GRMZM2G059117 or ndhK or GRMZM2G059117 or GRMZM2G448389 or GRMZM2G059117 or GRMZM2G093855 or GRMZM2G059117 or GRMZM2G131575 or GRMZM2G078468 or GRMZM2G326945 or GRMZM2G078468 or GRMZM2G008232 or GRMZM2G078468 or GRMZM2G158131 or GRMZM2G078468 or GRMZM2G158766 or GRMZM2G078468 or GRMZM2G063271 or GRMZM2G078468 or GRMZM2G319074 or GRMZM2G078468 or atpI or GRMZM2G078468 or atpB or GRMZM2G078468 or atp4 or GRMZM2G078468 or GRMZM2G036685 or GRMZM2G078468 or GRMZM2G079777 or GRMZM2G078468 or GRMZM2G305757 or GRMZM2G078468 or GRMZM2G359735 or GRMZM2G078468 or vpp1 or GRMZM2G078468 or GRMZM2G066111 or GRMZM2G078468 or atpH or GRMZM2G078468 or GRMZM2G109418 or GRMZM2G078468 or GRMZM2G470035 or GRMZM2G078468 or GRMZM2G094497 or GRMZM2G078468 or sal1 or GRMZM2G078468 or GRMZM2G080423 or GRMZM2G078468 or GRMZM2G321725 or GRMZM2G078468 or GRMZM2G048375 or GRMZM2G078468 or GRMZM2G391833 or GRMZM2G078468 or GRMZM2G021331 or GRMZM2G078468 or GRMZM2G150367 or GRMZM2G078468 or GRMZM2G372709 or GRMZM2G078468 or AC194341.4_FGP002 or GRMZM2G078468 or GRMZM2G157758 or GRMZM2G078468 or GRMZM5G867882 or GRMZM2G078468 or GRMZM2G030167 or GRMZM2G078468 or GRMZM2G070807 or GRMZM2G078468 or GRMZM5G898887 or GRMZM2G078468 or GRMZM2G354621 or GRMZM2G078468 or GRMZM2G354615 or GRMZM2G078468 or GRMZM2G138220 or GRMZM2G078468 or GRMZM2G048907 or GRMZM2G078468 or GRMZM2G019999 or GRMZM2G078468 or GRMZM5G893252 or GRMZM2G078468 or atp6 or GRMZM2G078468 or GRMZM2G332102 or GRMZM2G078468 or GRMZM2G701024 or GRMZM2G078468 or GRMZM2G181151 or GRMZM2G078468 or GRMZM2G701207 or GRMZM2G078468 or GRMZM2G062854 or GRMZM2G078468 or GRMZM2G401040 or GRMZM2G078468 or GRMZM2G128877 or GRMZM2G078468 or GRMZM2G391831 or GRMZM2G078468 or GRMZM2G364172 or GRMZM2G078468 or GRMZM2G118558 or GRMZM2G078468 or GRMZM2G156068 or GRMZM2G078468 or GRMZM2G042380 or GRMZM2G078468 or GRMZM2G025171 or GRMZM2G078468 or GRMZM2G114052 or GRMZM2G078468 or GRMZM2G421857 or GRMZM2G078468 or GRMZM2G470307 or GRMZM2G078468 or GRMZM2G078839 or GRMZM2G078468 or GRMZM2G028774 or GRMZM2G078468 or GRMZM2G016068 or GRMZM2G078468 or GRMZM2G069229 or GRMZM2G078468 or GRMZM2G041275 or GRMZM2G078468 or GRMZM2G070360 or GRMZM2G078468 or GRMZM2G052088 or GRMZM2G078468 or GRMZM2G042078 or GRMZM2G078468 or GRMZM2G143234 or GRMZM2G078468 or GRMZM2G143128 or

(continued) GRMZM2G078468 or GRMZM2G011980 or GRMZM2G078468 or GRMZM2G449987 or GRMZM2G078468 or GRMZM2G021635 or GRMZM2G078468 or GRMZM2G154344 or GRMZM2G078468 or GRMZM2G100872 or GRMZM2G078468 or GRMZM2G015844 or GRMZM2G078468 or GRMZM2G171628 or GRMZM2G078468 or GRMZM2G336839 or GRMZM2G078468 or GRMZM2G429727 or GRMZM2G078468 or GRMZM2G163233 or GRMZM2G078468 or GRMZM2G146292 or GRMZM2G078468 or GRMZM2G331417 or GRMZM2G078468 or GRMZM2G367206 or GRMZM2G078468 or GRMZM2G319022 or GRMZM2G078468 or GRMZM2G069458 or GRMZM2G078468 or GRMZM2G009638 or GRMZM2G078468 or GRMZM2G086869 or GRMZM2G078468 or GRMZM2G045550 or GRMZM2G078468 or GRMZM2G041456 or GRMZM2G078468 or GRMZM2G475897 or GRMZM2G078468 or ndhK or GRMZM2G078468 or GRMZM2G448389 or GRMZM2G078468 or GRMZM2G093855 or GRMZM2G078468 or GRMZM2G131575 or GRMZM2G326945 or GRMZM2G008232 or GRMZM2G326945 or GRMZM2G158131 or GRMZM2G326945 or GRMZM2G158766 or GRMZM2G326945 or GRMZM2G063271 or GRMZM2G326945 or GRMZM2G319074 or GRMZM2G326945 or atpI or GRMZM2G326945

Subsystem: Purine metabolism